Organism: Homo sapiens
Category: Metabolic

Summary
A triglyceride (TG, triacylglycerol, TAG, or triacylglyceride) is an ester derived from glycerol and three fatty acids. Triglycerides are the main constituents of body fat in humans and other animals, as well as vegetable fat. They are also present in the blood to enable the bidirectional transference of adipose fat and blood glucose from the liver, and are a major component of human skin oils. (Wikipedia) De novo biosynthesis of triglycerides is also known as the phosphatidic acid pathway, and it is mainly associated with the liver and adipose tissue. All membrane-localized enzymes are coloured dark green in the image. First, dihydroxyacetone phosphate (or glycerone phosphate) from glycolysis is used by the cytosolic enzyme glycerol-3-phosphate dehydrogenase [NAD(+)] to synthesize sn-glycerol 3-phosphate. Second, the mitochondrial outer membrane enzyme glycerol-3-phosphate acyltransferase esterifies an acyl-group to the sn-1 position of sn-glycerol 3-phosphate to form 1-acyl-sn-glycerol 3-phosphate (lysophosphatidic acid or LPA). The next three steps are localized to the endoplasmic reticulum membrane. The enzyme 1-acyl-sn-glycerol-3-phosphate acyltransferase converts LPA into phosphatidic acid (1,2-diacyl-sn-glycerol 3-phosphate) by esterifying an acyl-group to the sn-2 position of the glycerol backbone. Next, magnesium-dependent phosphatidate phosphatase catalyzes the conversion of phosphatidic acid into diacylglycerol. Last, the enzyme diacylglycerol O-acyltransferase synthesizes triacylglycerol from diacylglycerol and a fatty acyl-CoA.

Proteins
Glycerol-3-phosphate acyltransferase 1, mitochondrial (GPAM, Q9HCL2); Glycerol-3-phosphate dehydrogenase [NAD(+)], cytoplasmic (GPD1, P21695); 1-acyl-sn-glycerol-3-phosphate acyltransferase alpha (AGPAT1, Q99943); Diacylglycerol O-acyltransferase 1 (DGAT1, O75907); Phosphatidate phosphatase LPIN1 (LPIN1, Q14693)

Metabolites
Arachidonyl-CoA; Coenzyme A; DG(22:1(13Z)/22:2(13Z,16Z)/0:0); Dihydroxyacetone phosphate; Docosadienoyl-CoA; Erucoyl-CoA; Glycerol 3-phosphate; Hydrogen Ion; LPA(22:1(13Z)/0:0); NAD; NADH; PA(22:1(13Z)/22:2(13Z,16Z)); Phosphate; TG(22:1(13Z)/22:2(13Z,16Z)/20:4(5Z,8Z,11Z,14Z)); Water

Steps
1. NADH + Dihydroxyacetone phosphate + Hydrogen Ion => NAD + Glycerol 3-phosphate; catalyst: Glycerol-3-phosphate dehydrogenase [NAD(+)], cytoplasmic (GPD1)
2. Glycerol 3-phosphate + Erucoyl-CoA => Coenzyme A + LPA(22:1(13Z)/0:0); catalyst: Glycerol-3-phosphate acyltransferase 1, mitochondrial (GPAM)
3. LPA(22:1(13Z)/0:0) + Docosadienoyl-CoA => Coenzyme A + PA(22:1(13Z)/22:2(13Z,16Z)); catalyst: 1-acyl-sn-glycerol-3-phosphate acyltransferase alpha (AGPAT1)
4. Water + PA(22:1(13Z)/22:2(13Z,16Z)) => DG(22:1(13Z)/22:2(13Z,16Z)/0:0) + Phosphate; catalyst: Phosphatidate phosphatase LPIN1 (LPIN1)
5. Arachidonyl-CoA + DG(22:1(13Z)/22:2(13Z,16Z)/0:0) => Coenzyme A + TG(22:1(13Z)/22:2(13Z,16Z)/20:4(5Z,8Z,11Z,14Z)); catalyst: Diacylglycerol O-acyltransferase 1 (DGAT1)

Linked pathways
Glycolysis via Dihydroxyacetone phosphate

References
PMID 18238778, PMID 21873652, PMID 16214399, PMID 8944226, PMID 24549054, PMID 7772607, PMID 14702039, PMID 17974005

Pathway: De Novo Triacylglycerol Biosynthesis TG(22:1(13Z)/22:2(13Z,16Z)/20:4(5Z,8Z,11Z,14Z)) (SMP0023655, PW024530)